KBase model GCF_000013625.1, a genome-scale metabolic model of Janthinobacterium sp. Marseille: subsystems with one or two reactions
The model file names no subsystems; reactions are grouped by the subsystem or pathway that their identifiers have in BiGG, VMH, KEGG or MetaCyc, so a group may be only a fragment of its pathway.

- H2O + Isochorismate -> Pyruvate + 2,3-Dihydroxy-2,3-dihydrobenzoate in the cytosol. Isochorismate pyruvate-hydrolase (EC 3.3.2.1), encoded by MMA_RS05290.
Subsystem: Biosynthesis of siderophore group nonribosomal peptides

- L-Lysine + H+ -> CO2 + Cadaverine in the cytosol. L-lysine carboxy-lyase (cadaverine-forming) (EC 4.1.1.18), encoded by MMA_RS06200.
- 2-Oxo-6-aminocaproate -> H2O + H+ + delta1-Piperideine-2-carboxylate in the cytosol. 6-Amino-2-oxohexanoate cyclation, no gene assigned.
Subsystem: Lysine degradation

- H2O + ATP + GTP + Sulfate <-> Phosphate + PPi + GDP + H+ + APS in the cytosol. Sulfate adenyltransferase, encoded by MMA_RS12740 and MMA_RS12735.
Subsystem: Cysteine Metabolism

- Glycerol-3-phosphate + Ubiquinone-8 -> Glycerone-phosphate + Ubiquinol-8 in the cytosol. sn-glycerol 3-phosphate:ubiquinone-8 oxidoreductase (EC 1.1.5.3, 1.1.99.5), encoded by MMA_RS18700.
- Glycerol-3-phosphate + 2-Demethylmenaquinone 8 -> Glycerone-phosphate + 2-Demethylmenaquinol 8 in the cytosol. anaerobic glycerol-3-phosphate dehydrogenase (EC 1.1.5.3, 1.1.99.5), encoded by MMA_RS18700.
Subsystem: glycerol-3-phosphate to cytochrome bo oxidase electron transfer

- D-Arabinose5-phosphate <-> D-Ribulose5-phosphate in the cytosol. D-arabinose-5-phosphate aldose-ketose-isomerase (EC 5.3.1.13), encoded by MMA_RS17315.
Subsystem: superpathway of (Kdo)2-lipid A biosynthesis

- H2O + PPi -> 2 Phosphate + H+ in the cytosol. diphosphate phosphohydrolase (EC 3.6.1.1), encoded by MMA_RS05955.
Subsystem: (aminomethyl)phosphonate degradation

- H2O [cytosol] -> H2O [extracellular space]. H2Ot5, no gene assigned.
- L-Lysine [cytosol] + H+ [extracellular space] <-> L-Lysine [extracellular space] + H+ [cytosol]. L-lysine transport out via proton antiport reversible, encoded by MMA_RS03640.
Subsystem: Transport, Vacuolar

- H2O + Inositol 1-phosphate -> Phosphate + L-Inositol in the cytosol. 1D-myo-Inositol 1-phosphate phosphohydrolase (EC 3.1.3.25), encoded by MMA_RS06750.
- H2O + Inositol 4-phosphate -> Phosphate + L-Inositol in the cytosol. 1D-myo-Inositol 4-phosphate phosphohydrolase (EC 3.1.3.25), encoded by MMA_RS06750.
Subsystem: Inositol phosphate metabolism

- S-Dihydroorotate + Menaquinone 8 -> Orotate + Menaquinol 8 in the cytosol. dihydroorotic acid (menaquinone-8) (EC 1.3.3.1), encoded by MMA_RS13045.
Subsystem: Purine and Pyrimidine Biosynthesis

- UDP-N-acetyl-D-mannosamine + Undecaprenyl diphospho N-acetyl-glucosamine <-> UDP + N-Acetyl-beta-D-mannosaminyl-1,4-N-acetyl-D- glucosaminyldiphosphoundecaprenol in the cytosol. UDP-N-acetyl-D-mannosamine:N-acetyl-beta-D-glucosaminyldiphosphoundecaprenol beta-1,4-N-acetylmannosaminyltransferase (EC 2.4.1.187), encoded by MMA_RS03360.
Subsystem: poly(ribitol phosphate) wall teichoic acid biosynthesis I (B. subtilis)

- L-Glutamate + L-3-Cyanoalanine <-> H2O + gamma-Glutamyl-beta-cyanoalanine in the cytosol. (5-Glutamyl)-peptide:amino-acid 5-glutamyltransferase (EC 2.3.2.2), encoded by MMA_RS13365 and MMA_RS03035 and MMA_RS15110 and MMA_RS03135 and MMA_RS13200 and MMA_RS15125.
Subsystem: Cyanoamino acid metabolism

- Nicotinamide ribonucleotide [extracellular space] <-> Nicotinamide ribonucleotide [cytosol]. NMN permease, encoded by MMA_RS00250.
- K+ [extracellular space] <-> K+ [cytosol]. Potassium uptake (EC 1.A.1.-.-), encoded by MMA_RS18535.
Subsystem: Transport, Outer Membrane Porin

- NADH + FMN + 2 H+ -> NAD + FMNH2 in the cytosol. FMNH2:NAD+ oxidoreductase (EC 1.5.1.-, 1.5.1.29, 1.5.1.39), encoded by MMA_RS03835.
Subsystem: Butirosin and neomycin biosynthesis

- Isopentenyldiphosphate + all-trans-Hexaprenyl diphosphate -> PPi + H+ + all-trans-Heptaprenyl diphosphate in the cytosol. trans-hexaprenyltranstransferase (EC 2.5.1.-, 2.5.1.30), encoded by MMA_RS15520.
Subsystem: Teichoic acid biosynthesis

- Glycerol-3-phosphate + strcoa -> CoA + 1-octadecanoyl-sn-glycerol 3-phosphate in the cytosol. acyl-CoA:sn-glycerol-3-phosphate 1-O-acyltransferase (EC 2.3.1.15), encoded by MMA_RS07045 and MMA_RS02475.
Subsystem: superpathway of phospholipid biosynthesis I (bacteria)

- Sedoheptulose 1,7-bisphosphate <-> Glycerone-phosphate + D-Erythrose4-phosphate in the cytosol. Sedoheptulose 1,7-bisphosphate D-glyceraldehyde-3-phosphate-lyase (EC 4.1.2.-, 4.1.2.13), encoded by MMA_RS14780.
- D-fructose-6-phosphate + Glyceraldehyde3-phosphate <-> D-Xylulose5-phosphate + D-Erythrose4-phosphate in the cytosol. D-Fructose 6-phosphate:D-glyceraldehyde-3-phosphate glycolaldehyde transferase (EC 2.2.1.1), encoded by MMA_RS04310.
Subsystem: Carbon fixation in photosynthetic organisms

- ATP + NH3 + Undecaprenyl-diphospho-N-acetylmuramoyl-(N-acetylglucosamine)-L-alanyl-D-glutamyl-L-lysyl-D-alanyl-D-alanine -> ADP + Phosphate + H+ + Undecaprenyl-diphospho-N-acetylmuramoyl-(N-acetylglucosamine)-L-alanyl-D-glutaminyl-L-lysyl-D-alanyl-D-alanine in the cytosol. Undecaprenyl-diphospho-N-acetylmuramoyl-(N-acetylglucosamine)- (EC 6.3.1.2), encoded by MMA_RS05605.
Subsystem: Peptidoglycan Metabolism

- UTP + Glucose-1-phosphate <-> PPi + UDP-glucose in the cytosol. UTP:alpha-D-glucose-1-phosphate uridylyltransferase (EC 2.7.7.9), encoded by MMA_RS10670.
Subsystem: Pentose and glucuronate interconversions

- 2 H+ + 2 O2- -> O2 + H2O2 in the cytosol. Superoxide:superoxide oxidoreductase (EC 1.15.1.1), encoded by MMA_RS13440 or MMA_RS08785.
Subsystem: superoxide radicals degradation

- H2O + GTP -> Formate + H+ + 7,8-Dihydroneopterin 3'-triphosphate in the cytosol. GTP 7,8-8,9-dihydrolase (EC 3.5.4.16), encoded by MMA_RS09625 or MMA_RS01735.
- 1-4-Dihydroxy-2-naphthoate + Farnesylfarnesylgeraniol -> CO2 + PPi + 2-Demethylmenaquinol 8 in the cytosol. 1,4-dihydroxy-2-naphthoate octaprenyltransferase (EC 2.5.1.74), no gene assigned.
Subsystem: superpathway of chorismate metabolism

- UDP-glucose <-> UDP-galactose in the cytosol. UDPglucose 4-epimerase (EC 5.1.3.2), encoded by MMA_RS11835 and MMA_RS03365 and MMA_RS11730.
Subsystem: Galactose metabolism

- Fumarate + Menaquinol 8 <-> Succinate + Menaquinone 8 in the cytosol. fumarate reductase (EC 1.3.99.1), encoded by MMA_RS07850 or (MMA_RS07845 and MMA_RS07840) or (MMA_RS07855 and MMA_RS07850).
- Fumarate + 2-Demethylmenaquinol 8 <-> Succinate + 2-Demethylmenaquinone 8 in the cytosol. fumarate reductase (EC 1.3.99.1), encoded by MMA_RS07850 or (MMA_RS07845 and MMA_RS07840) or (MMA_RS07855 and MMA_RS07850).
Subsystem: Citric Acid Cycle

- NADH [cytosol] + 4.5 H+ [cytosol] + Ubiquinone-8 [cytosol] <-> NAD [cytosol] + 3.5 H+ [extracellular space] + Ubiquinol-8 [cytosol]. NADH dehydrogenase (ubiquinone-8 & 3.5 protons) (EC 1.6.5.3), encoded by MMA_RS07655 and MMA_RS07630 and MMA_RS07635 and MMA_RS07675 and MMA_RS07670 and MMA_RS07625 and MMA_RS07665 and MMA_RS07610 and MMA_RS07650 and MMA_RS07660 and MMA_RS07640 and MMA_RS07615 and MMA_RS07645 and MMA_RS07620.
Subsystem: Oxidoreduction of electron transfer metabolites

- Isopentenyldiphosphate + Farnesyldiphosphate -> PPi + H+ + trans,trans,cis-Geranylgeranyl diphosphate in the cytosol. Farnesyl diphosphate:Isopentenyl diphosphate farnesyl cistransferase (EC 2.5.1.-), encoded by MMA_RS10620.
Subsystem: rubber biosynthesis

- H2O + FAD + H+ + D-Alanine <-> NH3 + Pyruvate + FADH2 in the cytosol. D-Amino acid dehydrogenase (EC 1.4.99.1), encoded by MMA_RS08025 and MMA_RS03480 and MMA_RS02115.
Subsystem: Alanine and Aspartate Metabolism

- NAD + 4 H+ + (3S)-3-Hydroxyadipyl-CoA <-> NADH + 3-Oxoadipyl-CoA in the cytosol. (S)-3-hydroxyacyl-CoA:NAD+ oxidoreductase (EC 1.1.1.157, 1.1.1.35), encoded by MMA_RS15975.
- 2-Oxoglutarate + L-Phenylalanine <-> L-Glutamate + Phenylpyruvate in the cytosol. L-Phenylalanine:2-oxoglutarate aminotransferase (EC 2.6.1.1, 2.6.1.5, 2.6.1.57), encoded by (MMA_RS13865 and MMA_RS10105) or MMA_RS06495.
Subsystem: Phenylalanine metabolism

- ADP [cytosol] + Phosphate [cytosol] + 4 H+ [extracellular space] <-> H2O [cytosol] + ATP [cytosol] + 3 H+ [cytosol]. F(1)-ATPase (EC 3.6.3.14, 7.1.2.2), encoded by MMA_RS18800 and MMA_RS18785 and MMA_RS18795 and MMA_RS18790 and MMA_RS18805 and MMA_RS18825.
Subsystem: ATP biosynthesis

- S-Adenosyl-L-methionine + UroporphyrinogenIII <-> S-Adenosyl-homocysteine + H+ + Precorrin 1 in the cytosol. S-adenosyl-L-methionine:uroporphyrinogen-III C-methyltransferase (EC 2.1.1.107), encoded by MMA_RS02525 and MMA_RS12745.
- S-Adenosyl-L-methionine + Precorrin 1 <-> S-Adenosyl-homocysteine + Precorrin 2 in the cytosol. S-adenosyl-L-methionine:precorrin-1 C-methyltransferase (EC 2.1.1.107), encoded by MMA_RS02525 and MMA_RS12745.
Subsystem: adenosylcobalamin biosynthesis II (aerobic)

- NAD + D-Malate -> NADH + CO2 + Pyruvate in the cytosol. (R)-Malate:NAD+ oxidoreductase (decarboxylating) (EC 1.1.1.83), encoded by MMA_RS06435.
- ATP + CoA + Acetoacetate -> PPi + AMP + H+ + Acetoacetyl-CoA in the cytosol. Acetoacetate:CoA ligase (AMP-forming) (EC 6.2.1.16), encoded by MMA_RS01445.
Subsystem: Butanoate metabolism

- H+ [extracellular space] + L-Lactate [extracellular space] <-> H+ [cytosol] + L-Lactate [cytosol]. L-lactate reversible transport via proton symport, encoded by MMA_RS15910 and MMA_RS16490.
- Ca2+ [extracellular space] + H+ [cytosol] -> Ca2+ [cytosol] + H+ [extracellular space]. calcium transport in/out via proton antiporter (EC 2.A.19.-.-), no gene assigned.
Subsystem: Transport, extracellular

- NADH + H+ + Ubiquinone-8 -> NAD + Ubiquinol-8 in the cytosol. dihydronicotinamide adenine dinucleotide-coenzyme Q reductase (EC 1.6.5.2, 1.6.5.3, 1.6.5.9), encoded by MMA_RS05375 and MMA_RS13525.
- Succinate + Ubiquinone-8 <-> Fumarate + Ubiquinol-8 in the cytosol. fumarate reductase complex (i.e. FRD, involved in anaerobic respiration, repressed in aerobic respiration) (EC 1.3.5.1, 1.3.99.1), encoded by MMA_RS07850 or (MMA_RS07845 and MMA_RS07840) or (MMA_RS07855 and MMA_RS07850).
Subsystem: aerobic respiration I (cytochrome c)

- Isopentenyldiphosphate + Geranylgeranyl diphosphate -> PPi + H+ + pendp in the cytosol. geranylgeranyl-diphosphate:isopentenyl-diphosphate transtransferase (EC 2.5.1.81), encoded by MMA_RS15520.
Subsystem: ophiobolin F biosynthesis

- Isopentenyldiphosphate + pendp -> PPi + H+ + all-trans-Hexaprenyl diphosphate in the cytosol. PPTT (EC 2.5.1.-, 2.5.1.33), encoded by MMA_RS15520.
Subsystem: Quinone Biosynthesis

- H2O + ATP + Selenide <-> Phosphate + AMP + 2 H+ + Selenophosphate in the cytosol. ATP:selenide, water phosphotransferase (EC 2.7.9.3), encoded by MMA_RS06240.
Subsystem: Selenocompound metabolism

- ATP + Glycerol <-> ADP + H+ + Glycerol-3-phosphate in the cytosol. ATP:glycerol 3-phosphotransferase (EC 2.7.1.30), encoded by MMA_RS01410.
- NAD + Glycerol <-> NADH + H+ + D-Glyceraldehyde in the cytosol. Glycerol:NAD+ oxidoreductase (EC 1.1.1.-, 1.1.1.1, 1.1.1.21), encoded by MMA_RS00495 and MMA_RS09690.
Subsystem: Glycerolipid metabolism

- ATP + CoA + ocdca -> PPi + AMP + H+ + strcoa in the cytosol. acyl-coenzyme A ligase (EC 6.2.1.3), encoded by MMA_RS01445.
- ATP + CoA + Myristic acid -> PPi + AMP + H+ + Myristoyl-CoA in the cytosol. acyl-coenzyme A ligase (EC 6.2.1.3), encoded by MMA_RS01445.
Subsystem: long-chain fatty acid activation

- O2 + 2-Oxoglutarate + Taurine -> CO2 + Succinate + Sulfite + Aminoacetaldehyde in the cytosol. Taurine, 2-oxoglutarate:O2 oxidoreductase (sulfite-forming) (EC 1.14.11.17), encoded by MMA_RS12895.
Subsystem: Taurine and hypotaurine metabolism

- NAD + 3-Hydroxyisobutyrate <-> NADH + H+ + 3-Oxo-2-methylpropanoate in the cytosol. 3-Hydroxy-2-methylpropanoate:NAD+ oxidoreductase (EC 1.1.1.31), encoded by MMA_RS15975.
- NAD + 2-Isopropylmalate -> NADH + CO2 + 4MOP in the cytosol. 3-isopropylmalate dehydrogenase, no gene assigned.
Subsystem: Valine, leucine, and isoleucine metabolism

- Fumarate + FADH2 -> FAD + Succinate + H+ in the cytosol. Succinate:(acceptor) oxidoreductase (EC 1.3.99.1), encoded by MMA_RS07840 or MMA_RS07845 or (MMA_RS07855 and MMA_RS07850).
Subsystem: Carbon fixation pathways in prokaryotes

- NAD + CoA + 2-Oxoglutarate <-> NADH + CO2 + Succinyl-CoA in the cytosol. 2-Oxoglutarate dehydrogenase complex (EC 1.2.1.M9, 1.2.4.2, 1.8.1.4), encoded by MMA_RS07870 or MMA_RS07880 or MMA_RS07875.
Subsystem: superpathway of cytosolic glycolysis (plants), pyruvate dehydrogenase and TCA cycle

- H+ [extracellular space] + K+ [cytosol] <-> H+ [cytosol] + K+ [extracellular space]. potassium transport out via proton antiport (EC 2.A.37.-.-), encoded by MMA_RS18615 or MMA_RS18620.
Subsystem: Channel-type facilitator

- H+ + Tartrate -> CO2 + Glycerate in the cytosol. (R,R)-tartrate carboxy-lyase (D-glycerate-forming) (EC 4.1.1.73), encoded by MMA_RS06435.
Subsystem: Carbohydrates and related molecules

- AMP + Triphosphate <-> ADP + PPi in the cytosol. adenylate kinase (Inorganic triphosphate), encoded by MMA_RS13375.
Subsystem: Nucleotide Metabolism

- Arsenite [cytosol] <-> Arsenite [extracellular space]. arsenite transporter via uniport, encoded by MMA_RS13655.
Subsystem: arsenic detoxification (mammals)

- H2O + 4-Nitrophenyl phosphate -> Phosphate + PNP in the cytosol. 4-Nitrophenyl phosphate phosphohydrolase (EC 3.1.3.1, 3.1.3.2, 3.1.3.41), encoded by MMA_RS00980.
Subsystem: Aminobenzoate degradation

- S-Dihydroorotate + Ubiquinone-8 -> Orotate + Ubiquinol-8 in the cytosol. (S)-dihydroorotate:quinone oxidoreductase (EC 1.3.3.1, 1.3.5.2), encoded by MMA_RS13045.
Subsystem: superpathway of histidine, purine, and pyrimidine biosynthesis

- NADP + H+ + Reducedferredoxin <-> NADPH + Oxidizedferredoxin in the cytosol. Ferredoxin:NADP+ oxidoreductase (EC 1.18.1.2), encoded by MMA_RS05525.
Subsystem: Respiration

- ATP + Formate + GAR -> ADP + Phosphate + H+ + N-Formyl-GAR in the cytosol. glycinamide ribonucleotide transformylase (EC 2.1.2.-), encoded by MMA_RS10320.
Subsystem: superpathway of purine nucleotides de novo biosynthesis II

- NADP + D-glucose-6-phosphate <-> NADPH + H+ + 6-phospho-D-glucono-1-5-lactone in the cytosol. D-glucose-6-phosphate:NADP+ 1-oxidoreductase (EC 1.1.1.363, 1.1.1.49), encoded by MMA_RS12015.
Subsystem: pentose phosphate pathway (oxidative branch) I

- ATP + CoA + Propionate <-> PPi + AMP + H+ + Propionyl-CoA in the cytosol. Propanoate:CoA ligase (AMP-forming) (EC 6.2.1.1, 6.2.1.17), encoded by MMA_RS18065.
Subsystem: beta-alanine biosynthesis II

- ATP + CoA + octadecenoate -> PPi + AMP + Octadecenoyl-CoA in the cytosol. fatty-acid--CoA ligase (octadecenoate), encoded by MMA_RS01445.
Subsystem: Fatty acid activation

- 2-Hydroxymuconate -> 4-Oxalocrotonate in the cytosol. 4-oxalocrotonate tautomerase (EC 5.3.2.-, 5.3.2.6), encoded by MMA_RS00220 and MMA_RS12070.
Subsystem: Benzoate degradation

- NADPH + NH3 + 2 H+ + tetrahydrodipicolinate -> NADP + meso-2,6-Diaminopimelate in the cytosol. diaminopimelate dehydrogenase, no gene assigned.
Subsystem: Threonine and Lysine Metabolism

- NAD + CoA + 4MOP -> NADH + CO2 + Isovaleryl-CoA in the cytosol. 4-methyl-2-oxopentanoate:NAD+ oxidoreductase (CoA-mehtylpropanoylating) (EC 1.2.1.25), no gene assigned.
Subsystem: L-leucine degradation I

- 12 NADPH + Acetyl-CoA + 17 H+ + 6 Malonyl-CoA -> 5 H2O + 12 NADP + 7 CoA + 6 CO2 + Myristic acid in the cytosol. b-ketoacyl synthetase (n-C14:0), no gene assigned.
Subsystem: Lipids

- 3 H+ + kdo2-lipid a + ADP-L-glycero-D-manno-heptose -> ADP + heptosyl-kdo2-lipidA in the cytosol. heptosyltransferase I (LPS core synthesis) (EC 2.4.-.-), no gene assigned.
- ADP-L-glycero-D-manno-heptose + heptosyl-kdo2-lipidA -> ADP + heptosyl-heptosyl-kdo2-lipidA in the cytosol. heptosyltransferase II (LPS core synthesis) (EC 2.-.-.-), no gene assigned.
Subsystem: Lipid A-core biosynthesis (E. coli K-12)

- Pyruvate + L-Aspartate4-semialdehyde -> 2 H2O + H+ + Dihydrodipicolinate in the cytosol. L-Aspartate-4-semialdehyde hydro-lyase (adding pyruvate and cyclizing) (EC 4.2.1.52), no gene assigned.
Subsystem: L-lysine biosynthesis I

- 16 NADPH + 15 H+ + Acetoacetyl-ACP + 7 Malonyl-acyl-carrierprotein- -> 8 H2O + 16 NADP + 7 CO2 + 7 ACP + Octadecanoyl-ACP in the cytosol. Fatty acid biosynthesis (n-C18:0), no gene assigned.
Subsystem: Fatty acid synthesis